One subsystem of AGORA2 Salmonella enterica subsp enterica serovar Heidelberg str 41563, a genome-scale metabolic model of Salmonella enterica subsp enterica serovar Heidelberg str 41563, version 2.01: 7 reactions and 10 genes.

- L-Carnitinyl-CoA <-> crotonobetainyl-CoA + H2O in the cytosol. Carnityl-CoA dehydratse (EC 4.2.1.149), encoded by SEEH1563_RS45165 or WP_000004385.1.
- 2,3-Dihydroxybenzoate + ATP + H+ -> (2,3-Dihydroxybenzoyl)adenylate + Diphosphate in the cytosol. 2,3-dihydroxybenzoate adenylate synthase (EC 2.7.7.58), encoded by SEEH1563_RS34915.
- L-Arginyl-Protein + H2O + H+ <-> Ammonium + Protein L-citrulline in the cytosol. Protein arginine iminohydrolase, encoded by SEEH1563_RS34535.
- NADP+ + Protein dithiol <-> H+ + NADPH + Protein disulfide in the cytosol. NADPH protein-disulfide oxidoreductase, encoded by SEEH1563_RS28615.
- Ubiquinone-8 + Tricarballylate -> cis-Aconitate + Ubiquinol-8 in the cytosol. Tricarballylate oxidase, encoded by SEEH1563_RS35390 and SEEH1563_RS35385.
- ATP + Dephospho-CoA + H+ <-> Adenine + 2-(5-triphosphoribosyl)-3-dephospho-CoA in the cytosol. triphosphoribosyl-dephospho-CoA synthase, encoded by WP_000706208.1 or SEEH1563_RS29760.
- H2O + Peptide-L-methionine + Oxidized thioredoxin <-> Peptide-L-methionine (R)-S-oxide + Reduced thioredoxin in the cytosol. Peptide-methionine thioredoxin-disulfide S-oxidoreductase, encoded by SEEH1563_RS37450.

Genes: SEEH1563_RS45165, WP_000004385.1, SEEH1563_RS34915, SEEH1563_RS34535, SEEH1563_RS28615, SEEH1563_RS35390, SEEH1563_RS35385, WP_000706208.1, SEEH1563_RS29760, SEEH1563_RS37450

Subsystem: Others